Gut microbiome atlas model msp_0140: Starch and sucrose metabolism
Organism: Klebsiella oxytoca (metagenomic species pangenome msp_0140)
21 reactions.
The model file names no subsystems; reactions are grouped by the subsystem or pathway that their identifiers have in BiGG, VMH, KEGG or MetaCyc, so a group may be only a fragment of its pathway.

1. beta-D-Glucoside glucohydrolase, EC 3.2.1.21
   H2O + CELB -> 2 beta-D-Glucose  (cytosol)

2. 1,4-beta-D-Glucan glucohydrolase, EC 3.2.1.74, 3.2.1.21
   H2O + CELB -> 2 D-Glucose  (cytosol)

3. Amylomaltase (maltotriose), EC 2.4.1.25
   Maltose + Amylotriose <-> D-Glucose + Maltotetraose  (cytosol)

4. Amylomaltase (maltotetraose), EC 2.4.1.25
   Maltose + Maltotetraose <-> D-Glucose + Maltopentaose  (cytosol)

5. Amylomaltase (maltopentaose), EC 2.4.1.25
   Maltose + Maltopentaose <-> D-Glucose + Maltohexaose  (cytosol)

6. UDPglucose:D-fructose-6-phosphate 2-alpha-D-glucosyltransferase, EC 2.4.1.14
   UDP-glucose + D-fructose-6-phosphate <-> UDP + 6-Phosphosucrose  (cytosol)

7. UDPglucose:D-fructose 2-alpha-D-glucosyltransferase, EC 2.4.1.13
   UDP-glucose + D-Fructose <-> UDP + Sucrose  (cytosol)

8. UDP-D-glucuronate carboxy-lyase, EC 4.1.1.35
   H+ + UDPglucuronate <-> CO2 + UDP-xylose  (cytosol)

9. UDPglucuronate 4-epimerase, EC 5.1.3.6
   UDPglucuronate <-> UDPgalacturonate  (cytosol)

10. beta-D-Glucose 1-phosphate 1,6-phosphomutase, EC 5.4.2.6
   beta-D-Glucose 1-phosphate <-> beta-D-Glucose 6-phosphate  (cytosol)

11. Dextrin 6-alpha-D-glucanohydrolase, EC 3.2.1.33
   H2O + Starch -> D-Glucose + Amylose  (cytosol)

12. 1,4-alpha-D-Glucan:orthophosphate alpha-D-glucosyltransferase, EC 2.4.1.1
   Phosphate + H+ + Starch <-> Glucose-1-phosphate + Amylose  (cytosol)

13. ATP:alpha-D-glucose-1-phosphate adenyltransferase, EC 2.7.7.27
   ATP + Glucose-1-phosphate <-> PPi + ADPglucose  (cytosol)

14. CTP:D-glucose-1-phosphate cytidylyltransferase, EC 2.7.7.33
   CTP + Glucose-1-phosphate <-> PPi + CDP-glucose  (cytosol)

15. Cyclomaltodextrin dextrin-hydrolase (decyclizing), EC 3.2.1.54
   H2O + Cyclomaltodextrin -> Maltodextrin  (cytosol)

16. D-Glucoside glucohydrolase, EC 3.2.1.21
   H2O + D-Glucoside -> D-Glucose + ROH  (cytosol)

17. 1,4-alpha-D-Glucan maltohydrolase, EC 3.2.1.2
   Starch -> 4 D-Glucose + Maltose  (cytosol)

18. alpha-D-Glucoside glucohydrolase, EC 3.2.1.20
   H2O + Maltose -> 2 D-Glucose  (cytosol)

19. Protein-N(pai)-phosphohistidine:sugar N(pai)-phosphotransferase, EC 2.7.1.69
   H+ + Maltose + Protein N-pros-phosphohistidine -> maltose-6-phosphate + Protein histidine  (cytosol)

20. Trehalose-6-phosphate phosphohydrolase, EC 3.1.3.12
   H2O + Trehalose 6-phosphate -> Phosphate + H+ + TRHL  (cytosol)

21. rxn11965, EC 2.7.1.69
   H+ + TRHL + Protein N-pros-phosphohistidine -> Trehalose 6-phosphate + Protein histidine  (cytosol)